Glycolysis / Gluconeogenesis - Haemophilus influenzae Hi375
KEGG pathway hih00010
Organism: Haemophilus influenzae Hi375 (Prokaryotes > Bacteria > other Gammaproteobacteria > Haemophilus)
Projected from a reference pathway through KEGG orthologs, so not all of it need apply to this organism.
Class: Metabolism > Carbohydrate metabolism

Gluconeogenesis, oxaloacetate => fructose-6P (module M00003, complete in this genome):
(1) Oxaloacetate => Phosphoenolpyruvate. ATP + Oxaloacetate <=> ADP + Phosphoenolpyruvate + CO2 (R00341, EC 4.1.1.49). Catalysed by phosphoenolpyruvate carboxykinase (ATP): NF38_00895.
(2) Phosphoenolpyruvate <=> 2-Phospho-D-glycerate. 2-Phospho-D-glycerate <=> Phosphoenolpyruvate + H2O (R00658, EC 4.2.1.11). Catalysed by enolase 1/2/3: eno (NF38_00305).
(3) 2-Phospho-D-glycerate <=> 3-Phospho-D-glycerate (R01518, EC 5.4.2.11). Catalysed by 2,3-bisphosphoglycerate-dependent phosphoglycerate mutase: gpmA (NF38_01170).
(4) 3-Phospho-D-glycerate <=> 3-Phospho-D-glyceroyl phosphate. ATP + 3-Phospho-D-glycerate <=> ADP + 3-Phospho-D-glyceroyl phosphate (R01512, EC 2.7.2.3). Catalysed by phosphoglycerate kinase: NF38_02450.
(5) 3-Phospho-D-glyceroyl phosphate <=> D-Glyceraldehyde 3-phosphate. D-Glyceraldehyde 3-phosphate + Orthophosphate + NAD+ <=> 3-Phospho-D-glyceroyl phosphate + NADH + H+ (R01061, EC 1.2.1.12). Catalysed by glyceraldehyde 3-phosphate dehydrogenase (phosphorylating): NF38_05485.
(6) D-Glyceraldehyde 3-phosphate <=> Glycerone phosphate (R01015, EC 5.3.1.1). Catalysed by triosephosphate isomerase (TIM): NF38_01740.
(7) Glycerone phosphate + D-Glyceraldehyde 3-phosphate <=> D-Fructose 1,6-bisphosphate. D-Fructose 1,6-bisphosphate <=> Glycerone phosphate + D-Glyceraldehyde 3-phosphate (R01068, EC 4.1.2.13). Catalysed by fructose-bisphosphate aldolase, class II: NF38_02455.
(8) D-Fructose 1,6-bisphosphate => D-Fructose 6-phosphate. D-Fructose 1,6-bisphosphate + H2O <=> D-Fructose 6-phosphate + Orthophosphate (R00762, EC 3.1.3.11). Catalysed by fructose-1,6-bisphosphatase II: NF38_01795; fructose-1,6-bisphosphatase I: NF38_08045.

Pyruvate oxidation, pyruvate => acetyl-CoA (module M00307, complete in this genome):
(1) Pyruvate + Thiamin diphosphate => 2-(alpha-Hydroxyethyl)thiamine diphosphate. Pyruvate + Thiamin diphosphate <=> 2-(alpha-Hydroxyethyl)thiamine diphosphate + CO2 (R00014, EC 1.2.4.1). Catalysed by pyruvate dehydrogenase E1 component: aceE (NF38_06065).
(2) 2-(alpha-Hydroxyethyl)thiamine diphosphate + Enzyme N6-(lipoyl)lysine <=> [Dihydrolipoyllysine-residue acetyltransferase] S-acetyldihydrolipoyllysine + Thiamin diphosphate (R03270, EC 1.2.4.1). Catalysed by pyruvate dehydrogenase E1 component: aceE.
(3) [Dihydrolipoyllysine-residue acetyltransferase] S-acetyldihydrolipoyllysine <=> Acetyl-CoA + Enzyme N6-(dihydrolipoyl)lysine. Acetyl-CoA + Enzyme N6-(dihydrolipoyl)lysine <=> CoA + [Dihydrolipoyllysine-residue acetyltransferase] S-acetyldihydrolipoyllysine (R02569, EC 2.3.1.12). Catalysed by pyruvate dehydrogenase E2 component (dihydrolipoyllysine-residue acetyltransferase): NF38_06060.
* Alternative to steps 1-3: Pyruvate => Acetyl-CoA. Pyruvate + CoA + NAD+ <=> Acetyl-CoA + CO2 + NADH + H+ (R00209, EC 1.2.1.104). Catalysed by pyruvate dehydrogenase E1 component: aceE; dihydrolipoyl dehydrogenase: NF38_06055; pyruvate dehydrogenase E2 component (dihydrolipoyllysine-residue acetyltransferase): NF38_06060.
(4) Enzyme N6-(dihydrolipoyl)lysine <=> Enzyme N6-(lipoyl)lysine. Enzyme N6-(dihydrolipoyl)lysine + NAD+ <=> Enzyme N6-(lipoyl)lysine + NADH + H+ (R07618, EC 1.8.1.4). Catalysed by dihydrolipoyl dehydrogenase: NF38_06055.

Glycolysis (Embden-Meyerhof pathway), glucose => pyruvate (module M00001, partly present):
(1) alpha-D-Glucose => alpha-D-Glucose 6-phosphate. Reaction R01786 or R02189 or R09085. No gene is listed for this step.
(2) alpha-D-Glucose 6-phosphate <=> D-Fructose 6-phosphate (R13199, EC 5.3.1.9). Catalysed by glucose-6-phosphate isomerase: NF38_07675.
(3) D-Fructose 6-phosphate => D-Fructose 1,6-bisphosphate. ATP + D-Fructose 6-phosphate <=> ADP + D-Fructose 1,6-bisphosphate (R00756, EC 2.7.1.11). Catalysed by 6-phosphofructokinase 1: NF38_00060.
(4) D-Fructose 1,6-bisphosphate <=> Glycerone phosphate + D-Glyceraldehyde 3-phosphate. Reaction R01068 (NF38_02455), as in step 7 of module M00003.
(5) Glycerone phosphate <=> D-Glyceraldehyde 3-phosphate. Reaction R01015 (NF38_01740), as in step 6 of module M00003.
(6) D-Glyceraldehyde 3-phosphate <=> 3-Phospho-D-glyceroyl phosphate. Reaction R01061 (NF38_05485), as in step 5 of module M00003.
(7) 3-Phospho-D-glyceroyl phosphate <=> 3-Phospho-D-glycerate. Reaction R01512 (NF38_02450), as in step 4 of module M00003.
(8) 3-Phospho-D-glycerate <=> 2-Phospho-D-glycerate. Reaction R01518 (gpmA), as in step 3 of module M00003.
(9) 2-Phospho-D-glycerate <=> Phosphoenolpyruvate. Reaction R00658 (eno), as in step 2 of module M00003.
(10) Phosphoenolpyruvate => Pyruvate. ATP + Pyruvate <=> ADP + Phosphoenolpyruvate (R00200, EC 2.7.1.40). Catalysed by pyruvate kinase: NF38_07660.

Further reactions:
* alpha-D-Glucose <=> beta-D-Glucose (R01602, EC 5.1.3.3). Catalysed by aldose 1-epimerase: galM (NF38_00850).
* alpha-D-Glucose 6-phosphate <=> beta-D-Glucose 6-phosphate (R02739, EC 5.1.3.15, 5.3.1.9). Catalysed by glucose-6-phosphate 1-epimerase: NF38_07300; glucose-6-phosphate isomerase: NF38_07675.
* alpha-D-Glucose 6-phosphate <=> beta-D-Fructose 6-phosphate (R02740, EC 5.3.1.9). Catalysed by glucose-6-phosphate isomerase: NF38_07675.
* Ethanol <=> Acetaldehyde. Ethanol + NAD+ <=> Acetaldehyde + NADH + H+ (R00754, EC 1.1.1.1). Catalysed by S-(hydroxymethyl)glutathione dehydrogenase / alcohol dehydrogenase: NF38_04505.
* D-Glucose => alpha-D-Glucose 6-phosphate. Protein N(pi)-phospho-L-histidine + D-Glucose <=> Protein histidine + alpha-D-Glucose 6-phosphate (R02738, EC 2.7.1.199). Catalysed by sugar PTS system EIIA component: NF38_05670.
* Salicin => Salicin 6-phosphate. Protein N(pi)-phospho-L-histidine + Salicin <=> Protein histidine + Salicin 6-phosphate (R04394, EC 2.7.1.-). Catalysed by sugar PTS system EIIA component: NF38_05670.
* Arbutin => Arbutin 6-phosphate. Protein N(pi)-phospho-L-histidine + Arbutin <=> Protein histidine + Arbutin 6-phosphate (R05132, EC 2.7.1.-). Catalysed by sugar PTS system EIIA component: NF38_05670.

Modules complete in this genome:
* Glycolysis, core module involving three-carbon compounds (M00002)
* Gluconeogenesis, oxaloacetate => fructose-6P (M00003)
* Pyruvate oxidation, pyruvate => acetyl-CoA (M00307)
